Biosynthesis of secondary metabolites - Escherichia coli BL21(DE3) (part 3 of 3)
KEGG pathway ebl01110
Organism: Escherichia coli BL21(DE3) (Prokaryotes > Bacteria > Enterobacteria > Escherichia)
Genes are placed on KEGG's reference pathway by orthology. The organism may not use every step.

Further reactions
  L-Ornithine <=> Putrescine. L-Ornithine <=> Putrescine + CO2 (R00670, EC 4.1.1.17). Catalysed by ornithine decarboxylase: speF (ECD_00649), speC (ECD_02795).
  N-Methylputrescine <=> 1-Methylpyrrolinium. N-Methylputrescine + Oxygen + H+ <=> 1-Methylpyrrolinium + Hydrogen peroxide + Ammonia (R04027, EC 1.4.3.21). Catalysed by primary-amine oxidase: tynA.
  S-Adenosylmethioninamine + Putrescine <=> Spermidine. S-Adenosylmethioninamine + Putrescine <=> 5'-Methylthioadenosine + Spermidine (R01920, EC 2.5.1.16). Catalysed by spermidine synthase: speE (ECD_00120).
  sn-Glycerol 3-phosphate <=> Glycerone phosphate. sn-Glycerol 3-phosphate + NAD+ <=> Glycerone phosphate + NADH + H+ (R00842, EC 1.1.1.94). Catalysed by glycerol-3-phosphate dehydrogenase (NAD(P)+): gpsA (ECD_03466).
  sn-Glycerol 3-phosphate <=> Glycerone phosphate. sn-Glycerol 3-phosphate + NADP+ <=> Glycerone phosphate + NADPH + H+ (R00844, EC 1.1.1.94). Catalysed by glycerol-3-phosphate dehydrogenase (NAD(P)+): gpsA.
  sn-Glycerol 3-phosphate <=> Glycerone phosphate. sn-Glycerol 3-phosphate + FAD <=> Glycerone phosphate + FADH2 (R00848, EC 1.1.5.3). Catalysed by glycerol-3-phosphate dehydrogenase: glpA (ECD_02167), glpD (ECD_03277); glycerol-3-phosphate dehydrogenase subunit B: glpB (ECD_02168); glycerol-3-phosphate dehydrogenase subunit C: glpC (ECD_02169).
  sn-Glycerol 3-phosphate <=> 1-Acyl-sn-glycerol 3-phosphate. sn-Glycerol 3-phosphate + Acyl-CoA <=> 1-Acyl-sn-glycerol 3-phosphate + CoA (R00851, EC 2.3.1.15). Catalysed by glycerol-3-phosphate O-acyltransferase: plsB (ECD_03913).
  sn-Glycerol 3-phosphate <=> 1-Acyl-sn-glycerol 3-phosphate. Acyl phosphate + sn-Glycerol 3-phosphate <=> 1-Acyl-sn-glycerol 3-phosphate + Orthophosphate (R12241, EC 2.3.1.275). Catalysed by acyl phosphate:glycerol-3-phosphate acyltransferase: plsY (ECD_02929).
  D-Ribulose 5-phosphate <=> D-Xylulose 5-phosphate (R01529, EC 5.1.3.1). Catalysed by ribulose-phosphate 3-epimerase: rpe (ECD_03238).
  2-Polyprenyl-6-methoxyphenol <=> 2-Polyprenyl-6-methoxy-1,4-benzoquinone. 2-Polyprenyl-6-methoxyphenol + Oxygen <=> 2-Polyprenyl-6-methoxy-1,4-benzoquinone + H2O (R08773, EC 1.14.13.-). Catalysed by 2-octaprenyl-6-methoxyphenol hydroxylase: ubiH.
  2-Polyprenyl-6-methoxy-1,4-benzoquinone <=> 2-Polyprenyl-3-methyl-6-methoxy-1,4-benzoquinone. 2-Polyprenyl-6-methoxy-1,4-benzoquinone + S-Adenosyl-L-methionine <=> 2-Polyprenyl-3-methyl-6-methoxy-1,4-benzoquinone + S-Adenosyl-L-homocysteine (R08774). Catalysed by demethylmenaquinone methyltransferase / 2-methoxy-6-polyprenyl-1,4-benzoquinol methylase: ubiE.
  2-Polyprenyl-3-methyl-6-methoxy-1,4-benzoquinone <=> 2-Polyprenyl-3-methyl-5-hydroxy-6-methoxy-1,4-benzoquinone. 2-Polyprenyl-3-methyl-6-methoxy-1,4-benzoquinone + Reduced acceptor + Oxygen <=> 2-Polyprenyl-3-methyl-5-hydroxy-6-methoxy-1,4-benzoquinone + Acceptor + H2O (R08775, EC 1.14.13.-). Catalysed by 3-demethoxyubiquinol 3-hydroxylase: ubiF.
  D-Fructose 6-phosphate <=> D-Fructose 1,6-bisphosphate. ATP + D-Fructose 6-phosphate <=> ADP + D-Fructose 1,6-bisphosphate (R00756, EC 2.7.1.11). Catalysed by 6-phosphofructokinase 1: pfkA (ECD_03801); 6-phosphofructokinase 2: pfkB (ECD_01692).
  D-Fructose 1,6-bisphosphate <=> Glycerone phosphate + D-Glyceraldehyde 3-phosphate (R01068, EC 4.1.2.13). Catalysed by fructose-bisphosphate aldolase, class II: fbaA (ECD_02756); fructose-bisphosphate aldolase, class I: fbaB (ECD_02025).
  D-Glyceraldehyde 3-phosphate <=> Glycerone phosphate (R01015, EC 5.3.1.1). Catalysed by triosephosphate isomerase (TIM): tpiA (ECD_03804).
  D-Glyceraldehyde 3-phosphate <=> 3-Phospho-D-glyceroyl phosphate. D-Glyceraldehyde 3-phosphate + Orthophosphate + NAD+ <=> 3-Phospho-D-glyceroyl phosphate + NADH + H+ (R01061, EC 1.2.1.12). Catalysed by glyceraldehyde 3-phosphate dehydrogenase (phosphorylating): gapC (ECD_01371), gapA (ECD_01748).
  D-Glyceraldehyde 3-phosphate + D-Fructose 6-phosphate <=> D-Erythrose 4-phosphate + D-Xylulose 5-phosphate. D-Fructose 6-phosphate + D-Glyceraldehyde 3-phosphate <=> D-Erythrose 4-phosphate + D-Xylulose 5-phosphate (R01067, EC 2.2.1.1). Catalysed by transketolase: tktB (ECD_02356), tktA (ECD_02765).
  D-Glyceraldehyde 3-phosphate + Sedoheptulose 7-phosphate <=> D-Xylulose 5-phosphate + D-Ribose 5-phosphate. Sedoheptulose 7-phosphate + D-Glyceraldehyde 3-phosphate <=> D-Ribose 5-phosphate + D-Xylulose 5-phosphate (R01641, EC 2.2.1.1). Catalysed by transketolase: tktB, tktA.
  D-Ribose 5-phosphate <=> 5-Phospho-alpha-D-ribose 1-diphosphate. ATP + D-Ribose 5-phosphate <=> AMP + 5-Phospho-alpha-D-ribose 1-diphosphate (R01049, EC 2.7.6.1). Catalysed by ribose-phosphate pyrophosphokinase: prs (ECD_01182).
  D-Ribose 5-phosphate <=> D-Ribulose 5-phosphate (R01056, EC 5.3.1.6). Catalysed by ribose 5-phosphate isomerase A: rpiA (ECD_02745); ribose 5-phosphate isomerase B: rpiB (ECD_03962).
  D-Glyceraldehyde 3-phosphate + Sedoheptulose 7-phosphate <=> D-Erythrose 4-phosphate + D-Fructose 6-phosphate. Sedoheptulose 7-phosphate + D-Glyceraldehyde 3-phosphate <=> D-Erythrose 4-phosphate + D-Fructose 6-phosphate (R08575, EC 2.2.1.2). Catalysed by transaldolase: talB (ECD_00008), talA (ECD_02355).
  D-Fructose 6-phosphate <=> D-Fructose 1,6-bisphosphate. D-Fructose 1,6-bisphosphate + H2O <=> D-Fructose 6-phosphate + Orthophosphate (R00762, EC 3.1.3.11). Catalysed by fructose-1,6-bisphosphatase II: yggF (ECD_02761), glpX (ECD_03810); fructose-1,6-bisphosphatase I: fbp (ECD_04100).
  2-Oxoadipate <=> Glutaryl-CoA. 2-Oxoadipate + CoA + NAD+ <=> Glutaryl-CoA + CO2 + NADH + H+ (R01933, EC 1.2.1.-). Catalysed by dihydrolipoyl dehydrogenase: lpd; 2-oxoglutarate dehydrogenase E2 component (dihydrolipoamide succinyltransferase): sucB.
  Indole <=> L-Tryptophan. L-Serine + Indole <=> L-Tryptophan + H2O (R00674, EC 4.2.1.20). Catalysed by tryptophan synthase alpha chain: trpA; tryptophan synthase beta chain: trpB.
  S-Adenosyl-L-methionine <=> S-Adenosylmethioninamine. S-Adenosyl-L-methionine + H+ <=> S-Adenosylmethioninamine + CO2 (R00178, EC 4.1.1.50). Catalysed by S-adenosylmethionine decarboxylase: speD (ECD_00119).
  Shikimate <=> 3-Dehydroshikimate. Shikimate + NAD+ <=> 3-Dehydroshikimate + NADH + H+ (R06847, EC 1.1.1.282). Catalysed by quinate/shikimate dehydrogenase: ydiB.
  L-Arginine <=> Agmatine. L-Arginine <=> Agmatine + CO2 (R00566, EC 4.1.1.19). Catalysed by arginine decarboxylase: adiA (ECD_03988); arginine decarboxylase: speA (ECD_02768).
  Agmatine <=> Putrescine. Agmatine + H2O <=> Putrescine + Urea (R01157, EC 3.5.3.11). Catalysed by agmatinase: speB (ECD_02767).
  Prephenate <=> 3-(4-Hydroxyphenyl)pyruvate. Prephenate + NAD+ <=> 3-(4-Hydroxyphenyl)pyruvate + CO2 + NADH + H+ (R01728, EC 1.3.1.12). Catalysed by chorismate mutase / prephenate dehydrogenase: tyrA.
  Isocitrate <=> Oxalosuccinate. Isocitrate + NADP+ <=> Oxalosuccinate + NADPH + H+ (R01899, EC 1.1.1.42). Catalysed by isocitrate dehydrogenase: icd (ECD_01134).
  Oxalosuccinate <=> 2-Oxoglutarate. Oxalosuccinate <=> 2-Oxoglutarate + CO2 (R00268, EC 1.1.1.42). Catalysed by isocitrate dehydrogenase: icd.
  (S)-Malate <=> Oxaloacetate. (S)-Malate + Quinone <=> Oxaloacetate + Hydroquinone (R00361, EC 1.1.5.4). Catalysed by malate dehydrogenase (quinone): mqo (ECD_02137).
  (S)-Malate <=> Fumarate. (S)-Malate <=> Fumarate + H2O (R01082, EC 4.2.1.2). Catalysed by fumarate hydratase D: ydhZ (ECD_01644); fumarate hydratase, class I: fumA (ECD_01581), fumB (ECD_03993); fumarate hydratase, class II: fumC (ECD_01580); fumarate hydratase E: yggD (ECD_02760).
  D-Glucose 1-phosphate <=> alpha-D-Glucose 6-phosphate (R00959, EC 5.4.2.2). Catalysed by phosphoglucomutase: pgm (ECD_00645).
  alpha-D-Glucose 6-phosphate <=> beta-D-Glucose 6-phosphate (R02739, EC 5.1.3.15, 5.3.1.9). Catalysed by glucose-6-phosphate 1-epimerase: yeaD (ECD_01749); glucose-6-phosphate isomerase: pgi (ECD_03897).
  beta-D-Glucose 6-phosphate <=> D-Glucono-1,5-lactone 6-phosphate. beta-D-Glucose 6-phosphate + NADP+ <=> D-Glucono-1,5-lactone 6-phosphate + NADPH + H+ (R02736, EC 1.1.1.363, 1.1.1.49). Catalysed by glucose-6-phosphate 1-dehydrogenase: zwf (ECD_01823).
  6-Phospho-D-gluconate <=> D-Ribulose 5-phosphate. 6-Phospho-D-gluconate + NADP+ <=> D-Ribulose 5-phosphate + CO2 + NADPH + H+ (R01528, EC 1.1.1.44). Catalysed by 6-phosphogluconate dehydrogenase: gnd (ECD_01931).
  6-Phospho-D-gluconate <=> D-Ribulose 5-phosphate. 6-Phospho-D-gluconate + NAD+ <=> D-Ribulose 5-phosphate + CO2 + NADH + H+ (R10221, EC 1.1.1.343). Catalysed by 6-phosphogluconate dehydrogenase: gnd.
  beta-D-Glucose 6-phosphate <=> D-Glucono-1,5-lactone 6-phosphate. beta-D-Glucose 6-phosphate + NAD+ <=> D-Glucono-1,5-lactone 6-phosphate + NADH + H+ (R10907, EC 1.1.1.363). Catalysed by glucose-6-phosphate 1-dehydrogenase: zwf.
  alpha-D-Glucose 6-phosphate <=> beta-D-Fructose 6-phosphate (R02740, EC 5.3.1.9). Catalysed by glucose-6-phosphate isomerase: pgi.
  alpha-D-Glucose 6-phosphate <=> D-Fructose 6-phosphate (R13199, EC 5.3.1.9). Catalysed by glucose-6-phosphate isomerase: pgi.
  D-Glucose 1-phosphate <=> D-Glucose 6-phosphate (R08639, EC 5.4.2.2). Catalysed by phosphoglucomutase: pgm.
  D-Glucose 6-phosphate <=> D-Glucose. ATP + D-Glucose <=> ADP + D-Glucose 6-phosphate (R00299, EC 2.7.1.2). Catalysed by glucokinase: glk (ECD_02298).
  D-Gluconic acid <=> 6-Phospho-D-gluconate. ATP + D-Gluconic acid <=> ADP + 6-Phospho-D-gluconate (R01737, EC 2.7.1.12). Catalysed by gluconokinase: gntK (ECD_03288), idnK (ECD_04134).
  D-Glucose <=> D-Glucono-1,5-lactone. D-Glucose + Ubiquinone <=> D-Glucono-1,5-lactone + Ubiquinol (R06620, EC 1.1.5.2). Catalysed by quinoprotein glucose dehydrogenase: gcd (ECD_00123).
  D-Glucose 6-phosphate <=> D-Fructose 6-phosphate (R00771, EC 5.3.1.9). Catalysed by glucose-6-phosphate isomerase: pgi.
  1D-myo-Inositol 3-phosphate <=> myo-Inositol. 1D-myo-Inositol 3-phosphate + H2O <=> myo-Inositol + Orthophosphate (R01187, EC 3.1.3.25). Catalysed by myo-inositol-1(or 4)-monophosphatase: suhB (ECD_02425).
  Starch <=> D-Glucose 1-phosphate. Starch + Orthophosphate <=> Amylose + D-Glucose 1-phosphate (R02111, EC 2.4.1.1). Catalysed by glycogen phosphorylase: malP (ECD_03269), glgP (ECD_03280); 4-alpha-glucanotransferase: malQ (ECD_03268).
  Starch <=> Maltose + Dextrin. Starch <=> Dextrin + Maltose (R02112, EC 3.2.1.1). Catalysed by alpha-amylase: malS (ECD_03423).
  Maltodextrin <=> Maltose. Maltodextrin + H2O <=> Maltose (R11262, EC 3.2.1.1). Catalysed by alpha-amylase: malS.
  alpha,alpha-Trehalose <=> D-Glucose. alpha,alpha-Trehalose + H2O <=> 2 D-Glucose (R00010, EC 3.2.1.28). Catalysed by alpha,alpha-trehalase: treA (ECD_01172), treF (ECD_03367).
  L-Homoserine <=> O-Succinyl-L-homoserine. Succinyl-CoA + L-Homoserine <=> CoA + O-Succinyl-L-homoserine (R01777, EC 2.3.1.46). Catalysed by homoserine O-succinyltransferase/O-acetyltransferase: metA (ECD_03885).
  O-Succinyl-L-homoserine <=> Succinate + L-Cystathionine. O-Succinyl-L-homoserine + L-Cysteine <=> L-Cystathionine + Succinate (R03260, EC 2.5.1.48). Catalysed by cystathionine gamma-synthase: metB (ECD_03825).
  Succinate <=> Succinyl-CoA. ATP + Succinate + CoA <=> ADP + Orthophosphate + Succinyl-CoA (R00405, EC 6.2.1.5). Catalysed by succinyl-CoA synthetase alpha subunit: sucD (ECD_00688); succinyl-CoA synthetase beta subunit: sucC (ECD_00687).
  Succinate <=> Fumarate. Quinone + Succinate <=> Hydroquinone + Fumarate (R02164, EC 1.3.5.1). Catalysed by succinate dehydrogenase flavoprotein subunit: sdhA (ECD_00683); succinate dehydrogenase iron-sulfur subunit: sdhB (ECD_00684); succinate dehydrogenase cytochrome b subunit: sdhC (ECD_00681); succinate dehydrogenase membrane anchor subunit: sdhD (ECD_00682); succinate dehydrogenase flavoprotein subunit: frdA (ECD_04026); succinate dehydrogenase iron-sulfur subunit: frdB (ECD_04025); succinate dehydrogenase subunit C: frdC (ECD_04024); succinate dehydrogenase subunit D: frdD (ECD_04023).
  L-Threonine <=> Glycine. L-Threonine <=> Glycine + Acetaldehyde (R00751, EC 4.1.2.48). Catalysed by threonine aldolase: ltaE (ECD_00875).
  L-Threonine <=> 2-Oxobutanoate. L-Threonine <=> 2-Oxobutanoate + Ammonia (R00996, EC 4.3.1.19). Catalysed by threonine dehydratase: tdcB, ilvA.
  Fe-coproporphyrin III <=> Coproporphyrin III. Fe-coproporphyrin III + 2 H+ <=> Coproporphyrin III + Fe2+ (R11329, EC 4.99.1.9). Catalysed by protoporphyrin/coproporphyrin ferrochelatase: hemH.
  Aminofructose 6-phosphate <=> Iminoerythrose 4-phosphate. Aminofructose 6-phosphate + D-Ribose 5-phosphate <=> Iminoerythrose 4-phosphate + Sedoheptulose 7-phosphate (R06590, EC 2.2.1.1). Catalysed by transketolase: tktB, tktA.
  Cadaverine <=> 5-Aminopentanal. Cadaverine + H2O + Oxygen <=> 5-Aminopentanal + Ammonia + Hydrogen peroxide (R06740, EC 1.4.3.21). Catalysed by primary-amine oxidase: tynA.
  AMP <=> ADP. ATP + AMP <=> 2 ADP (R00127, EC 2.7.4.3). Catalysed by adenylate kinase: adk (ECD_00425).
  IMP <=> 1-(5'-Phosphoribosyl)-5-formamido-4-imidazolecarboxamide. IMP + H2O <=> 1-(5'-Phosphoribosyl)-5-formamido-4-imidazolecarboxamide (R01127, EC 3.5.4.10). Catalysed by phosphoribosylaminoimidazolecarboxamide formyltransferase / IMP cyclohydrolase: purH (ECD_03883).
  IMP <=> Xanthosine 5'-phosphate. IMP + NAD+ + H2O <=> Xanthosine 5'-phosphate + NADH + H+ (R01130, EC 1.1.1.205). Catalysed by IMP dehydrogenase: guaB (ECD_02400).
  Xanthosine 5'-phosphate <=> Xanthine. Xanthosine 5'-phosphate + Diphosphate <=> Xanthine + 5-Phospho-alpha-D-ribose 1-diphosphate (R02142, EC 2.4.2.22, 2.4.2.8). Catalysed by hypoxanthine phosphoribosyltransferase: hpt (ECD_00124); xanthine phosphoribosyltransferase: gpt (ECD_00233).
  Xanthosine 5'-phosphate <=> Xanthosine. Xanthosine 5'-phosphate + H2O <=> Xanthosine + Orthophosphate (R02719, EC 3.1.3.5). Catalysed by 5'-nucleotidase: umpH (ECD_00632); 5'/3'-nucleotidase: umpG (ECD_02594); 5'-nucleotidase / UDP-sugar diphosphatase: ushA (ECD_00431).
  Xanthosine <=> Xanthine. Xanthosine + Orthophosphate <=> Xanthine + alpha-D-Ribose 1-phosphate (R02297, EC 2.4.2.1). Catalysed by purine-nucleoside phosphorylase: deoD (ECD_04260); purine/pyrimidine-nucleoside phosphorylase: yaiE (ECD_00338).
  L-Asparagine <=> L-Aspartate. ATP + L-Aspartate + Ammonia <=> AMP + Diphosphate + L-Asparagine (R00483, EC 6.3.1.1). Catalysed by aspartate--ammonia ligase: asnA (ECD_03628).
  L-Asparagine <=> L-Aspartate. L-Asparagine + H2O <=> L-Aspartate + Ammonia (R00485, EC 3.5.1.1). Catalysed by L-asparaginase: ansA (ECD_01736), ansB (ECD_02787); L-asparaginase / beta-aspartyl-peptidase: iaaA (ECD_00795).
  Sulfate <=> Adenylyl sulfate. ATP + Sulfate <=> Diphosphate + Adenylyl sulfate (R00529, EC 2.7.7.4). Catalysed by sulfate adenylyltransferase subunit 1: cysN (ECD_02601); sulfate adenylyltransferase subunit 2: cysD (ECD_02602).
  L-Asparagine <=> L-Aspartate. ATP + L-Aspartate + L-Glutamine + H2O <=> AMP + Diphosphate + L-Asparagine + L-Glutamate (R00578, EC 6.3.5.4). Catalysed by asparagine synthase (glutamine-hydrolysing): asnB (ECD_00631).
  N-Acetylornithine <=> L-Ornithine. N-Acetylornithine + H2O <=> Acetate + L-Ornithine (R00669, EC 3.5.1.16). Catalysed by acetylornithine deacetylase: argE (ECD_03842).
  Ethanol <=> Acetaldehyde. Ethanol + NADP+ <=> Acetaldehyde + NADPH + H+ (R00746, EC 1.1.1.2). Catalysed by alcohol/geraniol dehydrogenase (NADP+): ahr (ECD_04135); alcohol dehydrogenase (NADP+): yahK (ECD_00280).
  Ethanol <=> Acetaldehyde. Ethanol + NAD+ <=> Acetaldehyde + NADH + H+ (R00754, EC 1.1.1.1). Catalysed by S-(hydroxymethyl)glutathione dehydrogenase / alcohol dehydrogenase: frmA (ECD_00310); alcohol dehydrogenase: eutG (ECD_02344); acetaldehyde dehydrogenase / alcohol dehydrogenase: adhE (ECD_01215); alcohol dehydrogenase, propanol-preferring: adhP (ECD_01436); alcohol dehydrogenase: yiaY (ECD_03444).
  5-Phosphoribosylamine <=> 5-Phospho-alpha-D-ribose 1-diphosphate. 5-Phosphoribosylamine + Diphosphate + L-Glutamate <=> L-Glutamine + 5-Phospho-alpha-D-ribose 1-diphosphate + H2O (R01072, EC 2.4.2.14). Catalysed by amidophosphoribosyltransferase: purF (ECD_02237).
  L-Leucine <=> 4-Methyl-2-oxopentanoate. L-Leucine + 2-Oxoglutarate <=> 4-Methyl-2-oxopentanoate + L-Glutamate (R01090, EC 2.6.1.42). Catalysed by branched-chain amino acid aminotransferase: ilvE.
  Phenyllactate <=> Phenylpyruvate. Phenyllactate + NAD+ <=> Phenylpyruvate + NADH + H+ (R01370, EC 1.1.1.237). Catalysed by hydroxycarboxylate dehydrogenase B: ybiC (ECD_00768).
  Phenyllactate <=> Phenylpyruvate. Phenyllactate + NADP+ <=> Phenylpyruvate + NADPH + H+ (R01371, EC 1.1.1.237). Catalysed by hydroxycarboxylate dehydrogenase B: ybiC.
  beta-D-Glucose <=> beta-D-Glucose 6-phosphate. ATP + beta-D-Glucose <=> ADP + beta-D-Glucose 6-phosphate (R01600, EC 2.7.1.2). Catalysed by glucokinase: glk.
  Apo-[acyl-carrier protein] <=> Acyl-carrier protein. CoA + Apo-[acyl-carrier protein] <=> Adenosine 3',5'-bisphosphate + Acyl-carrier protein (R01625, EC 2.7.8.7). Catalysed by holo-[acyl-carrier protein] synthase: acpS (ECD_02457); enterobactin synthetase component D / holo-[acyl-carrier protein] synthase: entD.
  alpha-D-Glucose <=> alpha-D-Glucose 6-phosphate. ATP + alpha-D-Glucose <=> ADP + alpha-D-Glucose 6-phosphate (R01786, EC 2.7.1.2). Catalysed by glucokinase: glk.
  (S)-3-Hydroxybutanoyl-CoA <=> Acetoacetyl-CoA. (S)-3-Hydroxybutanoyl-CoA + NAD+ <=> Acetoacetyl-CoA + NADH + H+ (R01975, EC 1.1.1.35). Catalysed by 3-hydroxyacyl-CoA dehydrogenase / enoyl-CoA hydratase / 3-hydroxybutyryl-CoA epimerase: fadJ (ECD_02265); 3-hydroxyacyl-CoA dehydrogenase / enoyl-CoA hydratase / 3-hydroxybutyryl-CoA epimerase / enoyl-CoA isomerase: fadB (ECD_03737).
  N-Acetylornithine <=> N-Acetyl-L-glutamate 5-semialdehyde. N-Acetylornithine + 2-Oxoglutarate <=> N-Acetyl-L-glutamate 5-semialdehyde + L-Glutamate (R02283, EC 2.6.1.11). Catalysed by acetylornithine/N-succinyldiaminopimelate aminotransferase: argD (ECD_03210).
  Bilirubin beta-diglucuronide <=> D-Urobilinogen. Bilirubin beta-diglucuronide + 2 H2O + 3 Reduced acceptor <=> D-Urobilinogen + 2 D-Glucuronate + 3 Acceptor (R04979, EC 3.2.1.31). Catalysed by beta-glucuronidase: uidA (ECD_01586).
  Prunasin <=> Mandelonitrile. Prunasin + H2O <=> Mandelonitrile + D-Glucose (R02558, EC 3.2.1.21). Catalysed by beta-glucosidase: bglX.
  Prunasin <=> Amygdalin. Prunasin + D-Glucose <=> Amygdalin + H2O (R02985, EC 3.2.1.21). Catalysed by beta-glucosidase: bglX.
  (S)-3-Hydroxybutanoyl-CoA <=> Crotonoyl-CoA. (S)-3-Hydroxybutanoyl-CoA <=> Crotonoyl-CoA + H2O (R03026, EC 4.2.1.150, 4.2.1.17). Catalysed by short-chain-enoyl-CoA hydratase: ECD_04074; 3-hydroxyacyl-CoA dehydrogenase / enoyl-CoA hydratase / 3-hydroxybutyryl-CoA epimerase: fadJ; 3-hydroxyacyl-CoA dehydrogenase / enoyl-CoA hydratase / 3-hydroxybutyryl-CoA epimerase / enoyl-CoA isomerase: fadB.
  (R)-3-(4-Hydroxyphenyl)lactate <=> 3-(4-Hydroxyphenyl)pyruvate. (R)-3-(4-Hydroxyphenyl)lactate + NAD+ <=> 3-(4-Hydroxyphenyl)pyruvate + NADH + H+ (R03337, EC 1.1.1.237). Catalysed by hydroxycarboxylate dehydrogenase B: ybiC.
  (R)-3-(4-Hydroxyphenyl)lactate <=> 3-(4-Hydroxyphenyl)pyruvate. (R)-3-(4-Hydroxyphenyl)lactate + NADP+ <=> 3-(4-Hydroxyphenyl)pyruvate + NADPH + H+ (R03339, EC 1.1.1.237). Catalysed by hydroxycarboxylate dehydrogenase B: ybiC.
  5-Phosphoribosylamine <=> 5'-Phosphoribosylglycinamide. ATP + 5-Phosphoribosylamine + Glycine <=> ADP + Orthophosphate + 5'-Phosphoribosylglycinamide (R04144, EC 6.3.4.13). Catalysed by phosphoribosylamine---glycine ligase: purD (ECD_03882).
  5'-Phosphoribosylglycinamide <=> 5'-Phosphoribosyl-N-formylglycinamide. 10-Formyltetrahydrofolate + 5'-Phosphoribosylglycinamide <=> Tetrahydrofolate + 5'-Phosphoribosyl-N-formylglycinamide (R04325, EC 2.1.2.2). Catalysed by phosphoribosylglycinamide formyltransferase 1: purN (ECD_02392).
  5'-Phosphoribosyl-N-formylglycinamide <=> 2-(Formamido)-N1-(5'-phosphoribosyl)acetamidine. ATP + 5'-Phosphoribosyl-N-formylglycinamide + L-Glutamine + H2O <=> ADP + Orthophosphate + 2-(Formamido)-N1-(5'-phosphoribosyl)acetamidine + L-Glutamate (R04463, EC 6.3.5.3). Catalysed by phosphoribosylformylglycinamidine synthase: purL (ECD_02449).
  2-(Formamido)-N1-(5'-phosphoribosyl)acetamidine <=> Aminoimidazole ribotide. ATP + 2-(Formamido)-N1-(5'-phosphoribosyl)acetamidine <=> ADP + Orthophosphate + Aminoimidazole ribotide (R04208, EC 6.3.3.1). Catalysed by phosphoribosylformylglycinamidine cyclo-ligase: purM (ECD_02391).
  Aminoimidazole ribotide <=> 5-Carboxyamino-1-(5-phospho-D-ribosyl)imidazole. ATP + Aminoimidazole ribotide + HCO3- <=> ADP + Orthophosphate + 5-Carboxyamino-1-(5-phospho-D-ribosyl)imidazole (R07404, EC 6.3.4.18). Catalysed by 5-(carboxyamino)imidazole ribonucleotide synthase: purK (ECD_00472).
  5-Carboxyamino-1-(5-phospho-D-ribosyl)imidazole <=> 1-(5-Phospho-D-ribosyl)-5-amino-4-imidazolecarboxylate (R07405, EC 5.4.99.18). Catalysed by 5-(carboxyamino)imidazole ribonucleotide mutase: purE (ECD_00473).
  1-(5-Phospho-D-ribosyl)-5-amino-4-imidazolecarboxylate <=> 1-(5'-Phosphoribosyl)-5-amino-4-(N-succinocarboxamide)-imidazole. ATP + 1-(5-Phospho-D-ribosyl)-5-amino-4-imidazolecarboxylate + L-Aspartate <=> ADP + Orthophosphate + 1-(5'-Phosphoribosyl)-5-amino-4-(N-succinocarboxamide)-imidazole (R04591, EC 6.3.2.6). Catalysed by phosphoribosylaminoimidazole-succinocarboxamide synthase: purC (ECD_02368).
  1-(5'-Phosphoribosyl)-5-amino-4-(N-succinocarboxamide)-imidazole <=> 1-(5'-Phosphoribosyl)-5-amino-4-imidazolecarboxamide. 1-(5'-Phosphoribosyl)-5-amino-4-(N-succinocarboxamide)-imidazole <=> Fumarate + 1-(5'-Phosphoribosyl)-5-amino-4-imidazolecarboxamide (R04559, EC 4.3.2.2). Catalysed by adenylosuccinate lyase: purB (ECD_01129).
  1-(5'-Phosphoribosyl)-5-amino-4-imidazolecarboxamide <=> 1-(5'-Phosphoribosyl)-5-formamido-4-imidazolecarboxamide. 10-Formyltetrahydrofolate + 1-(5'-Phosphoribosyl)-5-amino-4-imidazolecarboxamide <=> Tetrahydrofolate + 1-(5'-Phosphoribosyl)-5-formamido-4-imidazolecarboxamide (R04560, EC 2.1.2.3). Catalysed by phosphoribosylaminoimidazolecarboxamide formyltransferase / IMP cyclohydrolase: purH.
  5'-Phosphoribosylglycinamide <=> 5'-Phosphoribosyl-N-formylglycinamide. Formate + ATP + 5'-Phosphoribosylglycinamide <=> ADP + Orthophosphate + 5'-Phosphoribosyl-N-formylglycinamide (R06974, EC 6.3.1.21). Catalysed by phosphoribosylglycinamide formyltransferase 2: purT (ECD_01820).
  (2S,3S)-3-Hydroxy-2-methylbutanoyl-CoA <=> 2-Methylacetoacetyl-CoA. (2S,3S)-3-Hydroxy-2-methylbutanoyl-CoA + NAD+ <=> 2-Methylacetoacetyl-CoA + NADH + H+ (R04203, EC 1.1.1.35). Catalysed by 3-hydroxyacyl-CoA dehydrogenase / enoyl-CoA hydratase / 3-hydroxybutyryl-CoA epimerase: fadJ; 3-hydroxyacyl-CoA dehydrogenase / enoyl-CoA hydratase / 3-hydroxybutyryl-CoA epimerase / enoyl-CoA isomerase: fadB.
  (2S,3S)-3-Hydroxy-2-methylbutanoyl-CoA <=> 2-Methylbut-2-enoyl-CoA. (2S,3S)-3-Hydroxy-2-methylbutanoyl-CoA <=> 2-Methylbut-2-enoyl-CoA + H2O (R04204, EC 4.2.1.17). Catalysed by 3-hydroxyacyl-CoA dehydrogenase / enoyl-CoA hydratase / 3-hydroxybutyryl-CoA epimerase: fadJ; 3-hydroxyacyl-CoA dehydrogenase / enoyl-CoA hydratase / 3-hydroxybutyryl-CoA epimerase / enoyl-CoA isomerase: fadB.
  2-Octaprenyl-6-methoxy-1,4-benzoquinone <=> 2-Octaprenyl-3-methyl-6-methoxy-1,4-benzoquinone. 2-Octaprenyl-6-methoxy-1,4-benzoquinone + S-Adenosyl-L-methionine <=> 2-Octaprenyl-3-methyl-6-methoxy-1,4-benzoquinone + S-Adenosyl-L-homocysteine (R04990). Catalysed by demethylmenaquinone methyltransferase / 2-methoxy-6-polyprenyl-1,4-benzoquinol methylase: ubiE.
  2-Octaprenyl-3-methyl-5-hydroxy-6-methoxy-1,4-benzoquinone <=> Ubiquinone-8. 2-Octaprenyl-3-methyl-5-hydroxy-6-methoxy-1,4-benzoquinone + S-Adenosyl-L-methionine <=> Ubiquinone-8 + S-Adenosyl-L-homocysteine (R05614, EC 2.1.1.64). Catalysed by 2-polyprenyl-6-hydroxyphenyl methylase / 3-demethylubiquinone-9 3-methyltransferase: ubiG.
  Links Sinigrin and Sinigrin-6-phosphate. Sinigrin + Protein N(pi)-phospho-L-histidine <=> Sinigrin-6-phosphate + Protein histidine (R13791, EC 2.7.1.-). Catalysed by beta-glucoside PTS system EIICBA component: bglF (ECD_03606).
  UDP-glucose <=> D-Glucose 1-phosphate. UTP + D-Glucose 1-phosphate <=> Diphosphate + UDP-glucose (R00289, EC 2.7.7.9). Catalysed by UTP--glucose-1-phosphate uridylyltransferase: galU (ECD_01212), wcaN (ECD_01948).
  D-Fructose <=> D-Fructose 6-phosphate. ATP + D-Fructose <=> ADP + D-Fructose 6-phosphate (R00760, EC 2.7.1.4). Catalysed by fructokinase: mak (ECD_00343).
  Sucrose <=> D-Fructose. Sucrose + H2O <=> D-Fructose + D-Glucose (R00801, EC 3.2.1.20). Catalysed by alpha-glucosidase: malZ (ECD_00351), ECD_03521.
  UDP-glucose <=> alpha,alpha'-Trehalose 6-phosphate. UDP-glucose + alpha-D-Glucose 6-phosphate <=> UDP + alpha,alpha'-Trehalose 6-phosphate (R02737, EC 2.4.1.15). Catalysed by trehalose 6-phosphate synthase: otsA (ECD_01865).
  alpha,alpha'-Trehalose 6-phosphate <=> alpha,alpha-Trehalose. alpha,alpha'-Trehalose 6-phosphate + H2O <=> alpha,alpha-Trehalose + Orthophosphate (R02778, EC 3.1.3.12). Catalysed by trehalose 6-phosphate phosphatase: otsB (ECD_01866).
  Enzyme N6-(dihydrolipoyl)lysine + NAD+ <=> Enzyme N6-(lipoyl)lysine + NADH + H+ (R07618, EC 1.8.1.4). Catalysed by dihydrolipoyl dehydrogenase: lpd.
  Sinigrin-6-phosphate + H2O <=> Allyl isothiocyanate + Sulfate + D-Glucose 6-phosphate (R13792, EC 3.2.1.86). Catalysed by 6-phospho-beta-glucosidase: ascB (ECD_02566), bglA (ECD_02733), bglB (ECD_03605).

Other genes on the map
  glpE (ECD_03276): thiosulfate:cyanide sulfurtransferase (rhodanese) [K02439; EC 2.8.1.1]
  plsX (ECD_01086): putative phosphate acyltransferase [K03621; EC 2.3.1.274]
  yhbT (ECD_03024): 2-(all-trans-polyprenyl)phenol 6-hydroxylase (prephenate) accessory factor UbiT [K24843]

Modules complete in this genome
  Valine/isoleucine biosynthesis, pyruvate => valine / 2-oxobutanoate => isoleucine (M00019)
  Cysteine biosynthesis, serine => cysteine (M00021)
  Shikimate pathway, phosphoenolpyruvate + erythrose-4P => chorismate (M00022)
  Tryptophan biosynthesis, chorismate => tryptophan (M00023)
  Phenylalanine biosynthesis, chorismate => phenylpyruvate => phenylalanine (M00024)
  Riboflavin biosynthesis, plants and bacteria, GTP => riboflavin/FMN/FAD (M00125)
  C10-C20 isoprenoid biosynthesis, bacteria (M00364)
  Histidine biosynthesis, PRPP => histidine (M00026)
  Glyoxylate cycle (M00012)
  Menaquinone biosynthesis, chorismate (+ polyprenyl-PP) => menaquinol (M00116)
  Ubiquinone biosynthesis, prokaryotes, chorismate (+ polyprenyl-PP) => ubiquinol (M00117)
  Pantothenate biosynthesis, valine/L-aspartate => pantothenate (M00119)
  Threonine biosynthesis, aspartate => homoserine => threonine (M00018)
  Heme biosynthesis, plants and bacteria, glutamate => heme (M00121)
  C5 isoprenoid biosynthesis, non-mevalonate pathway (M00096)
  Leucine biosynthesis, 2-oxoisovalerate => 2-oxoisocaproate (M00432)
  Siroheme biosynthesis, glutamyl-tRNA => siroheme (M00846)
  dTDP-L-Rha biosynthesis, Glc-1P => dTDP-L-Rha (M00793)
  Ubiquinone biosynthesis, O2-independent, prokaryotes, chorismate (+ polyprenyl-PP) => ubiquinol (M00989)

Related pathways
  Glycolysis / Gluconeogenesis; Citrate cycle (TCA cycle); Pentose phosphate pathway; Ascorbate and aldarate metabolism; Ubiquinone and other terpenoid-quinone biosynthesis; Arginine biosynthesis; Purine metabolism; Alanine, aspartate and glutamate metabolism; Glycine, serine and threonine metabolism; Monobactam biosynthesis; Cysteine and methionine metabolism; Valine, leucine and isoleucine degradation; Valine, leucine and isoleucine biosynthesis; Lysine biosynthesis; Carbapenem biosynthesis; Histidine metabolism; Tryptophan metabolism; Phenylalanine, tyrosine and tryptophan biosynthesis; Novobiocin biosynthesis; Phosphonate and phosphinate metabolism; Cyanoamino acid metabolism; Starch and sucrose metabolism; Streptomycin biosynthesis; Polyketide sugar unit biosynthesis; Acarbose and validamycin biosynthesis; Glycerophospholipid metabolism; alpha-Linolenic acid metabolism; Glyoxylate and dicarboxylate metabolism; Butanoate metabolism; Riboflavin metabolism; Pantothenate and CoA biosynthesis; Porphyrin metabolism; Terpenoid backbone biosynthesis; Biosynthesis of various plant secondary metabolites; Biosynthesis of siderophore group nonribosomal peptides
